Biosynthesis of secondary metabolites - Paraburkholderia xenovorans LB400 (part 3 of 3)
KEGG pathway bxb01110
Organism: Paraburkholderia xenovorans LB400 (Prokaryotes > Bacteria > Betaproteobacteria > Paraburkholderia)
Genes are placed on KEGG's reference pathway by orthology. The organism may not use every step.

[Further reactions]
  L-Glutamate 5-semialdehyde <=> L-Glutamyl 5-phosphate. L-Glutamate 5-semialdehyde + Orthophosphate + NADP+ <=> L-Glutamyl 5-phosphate + NADPH + H+ (R03313, EC 1.2.1.41). Catalysed by glutamate-5-semialdehyde dehydrogenase: proA (DR64_2752).
  N-Acetyl-L-glutamate 5-semialdehyde <=> N-Acetyl-L-glutamate 5-phosphate. N-Acetyl-L-glutamate 5-semialdehyde + Orthophosphate + NADP+ <=> N-Acetyl-L-glutamate 5-phosphate + NADPH + H+ (R03443, EC 1.2.1.38). Catalysed by N-acetyl-gamma-glutamyl-phosphate reductase: argC (DR64_2439).
  L-Ornithine <=> Putrescine. L-Ornithine <=> Putrescine + CO2 (R00670, EC 4.1.1.17). Catalysed by ornithine decarboxylase: DR64_7700.
  S-Adenosylmethioninamine + Putrescine <=> Spermidine. S-Adenosylmethioninamine + Putrescine <=> 5'-Methylthioadenosine + Spermidine (R01920, EC 2.5.1.16). Catalysed by spermidine synthase: DR64_2737, DR64_4286, DR64_5670, DR64_5674, DR64_5676, DR64_8248.
  sn-Glycerol 3-phosphate <=> Glycerone phosphate. sn-Glycerol 3-phosphate + NAD+ <=> Glycerone phosphate + NADH + H+ (R00842, EC 1.1.1.94). Catalysed by glycerol-3-phosphate dehydrogenase (NAD(P)+): DR64_1855.
  sn-Glycerol 3-phosphate <=> Glycerone phosphate. sn-Glycerol 3-phosphate + NADP+ <=> Glycerone phosphate + NADPH + H+ (R00844, EC 1.1.1.94). Catalysed by glycerol-3-phosphate dehydrogenase (NAD(P)+): DR64_1855.
  sn-Glycerol 3-phosphate <=> Glycerone phosphate. sn-Glycerol 3-phosphate + FAD <=> Glycerone phosphate + FADH2 (R00848, EC 1.1.5.3). Catalysed by glycerol-3-phosphate dehydrogenase: DR64_2807.
  sn-Glycerol 3-phosphate <=> 1-Acyl-sn-glycerol 3-phosphate. Acyl phosphate + sn-Glycerol 3-phosphate <=> 1-Acyl-sn-glycerol 3-phosphate + Orthophosphate (R12241, EC 2.3.1.275). Catalysed by acyl phosphate:glycerol-3-phosphate acyltransferase: plsY (DR64_2921).
  D-Ribulose 5-phosphate <=> D-Xylulose 5-phosphate (R01529, EC 5.1.3.1). Catalysed by ribulose-phosphate 3-epimerase: rpe (DR64_2633), rpe (DR64_4774).
  2-Polyprenyl-6-methoxyphenol <=> 2-Polyprenyl-6-methoxy-1,4-benzoquinone. 2-Polyprenyl-6-methoxyphenol + Oxygen <=> 2-Polyprenyl-6-methoxy-1,4-benzoquinone + H2O (R08773, EC 1.14.13.-). Catalysed by 2-octaprenyl-6-methoxyphenol hydroxylase: DR64_2790.
  2-Polyprenyl-6-methoxy-1,4-benzoquinone <=> 2-Polyprenyl-3-methyl-6-methoxy-1,4-benzoquinone. 2-Polyprenyl-6-methoxy-1,4-benzoquinone + S-Adenosyl-L-methionine <=> 2-Polyprenyl-3-methyl-6-methoxy-1,4-benzoquinone + S-Adenosyl-L-homocysteine (R08774). Catalysed by demethylmenaquinone methyltransferase / 2-methoxy-6-polyprenyl-1,4-benzoquinol methylase: DR64_1727.
  2-Polyprenyl-3-methyl-6-methoxy-1,4-benzoquinone <=> 2-Polyprenyl-3-methyl-5-hydroxy-6-methoxy-1,4-benzoquinone. 2-Polyprenyl-3-methyl-6-methoxy-1,4-benzoquinone + Reduced acceptor + Oxygen <=> 2-Polyprenyl-3-methyl-5-hydroxy-6-methoxy-1,4-benzoquinone + Acceptor + H2O (R08775, EC 1.14.13.-). Catalysed by 3-demethoxyubiquinol 3-hydroxylase: DR64_2652.
  D-Fructose 1,6-bisphosphate <=> Glycerone phosphate + D-Glyceraldehyde 3-phosphate (R01068, EC 4.1.2.13). Catalysed by fructose-bisphosphate aldolase, class I: fbab (DR64_6642); fructose-bisphosphate aldolase, class II: fba (DR64_2859), fba (DR64_4775).
  D-Glyceraldehyde 3-phosphate <=> Glycerone phosphate (R01015, EC 5.3.1.1). Catalysed by triosephosphate isomerase (TIM): tpiA (DR64_919).
  D-Glyceraldehyde 3-phosphate <=> 3-Phospho-D-glyceroyl phosphate. D-Glyceraldehyde 3-phosphate + Orthophosphate + NAD+ <=> 3-Phospho-D-glyceroyl phosphate + NADH + H+ (R01061, EC 1.2.1.12). Catalysed by glyceraldehyde 3-phosphate dehydrogenase (phosphorylating): gap (DR64_2739).
  D-Glyceraldehyde 3-phosphate + D-Fructose 6-phosphate <=> D-Erythrose 4-phosphate + D-Xylulose 5-phosphate. D-Fructose 6-phosphate + D-Glyceraldehyde 3-phosphate <=> D-Erythrose 4-phosphate + D-Xylulose 5-phosphate (R01067, EC 2.2.1.1). Catalysed by transketolase: tkt (DR64_2738), tkt (DR64_4776), DR64_5033, tkt (DR64_6616).
  D-Glyceraldehyde 3-phosphate + Sedoheptulose 7-phosphate <=> D-Xylulose 5-phosphate + D-Ribose 5-phosphate. Sedoheptulose 7-phosphate + D-Glyceraldehyde 3-phosphate <=> D-Ribose 5-phosphate + D-Xylulose 5-phosphate (R01641, EC 2.2.1.1). Catalysed by transketolase: tkt, DR64_5033.
  D-Ribose 5-phosphate <=> 5-Phospho-alpha-D-ribose 1-diphosphate. ATP + D-Ribose 5-phosphate <=> AMP + 5-Phospho-alpha-D-ribose 1-diphosphate (R01049, EC 2.7.6.1). Catalysed by ribose-phosphate pyrophosphokinase: prs (DR64_1810).
  D-Ribose 5-phosphate <=> D-Ribulose 5-phosphate (R01056, EC 5.3.1.6). Catalysed by ribose 5-phosphate isomerase A: rpiA (DR64_233).
  D-Glyceraldehyde 3-phosphate + Sedoheptulose 7-phosphate <=> D-Erythrose 4-phosphate + D-Fructose 6-phosphate. Sedoheptulose 7-phosphate + D-Glyceraldehyde 3-phosphate <=> D-Erythrose 4-phosphate + D-Fructose 6-phosphate (R08575, EC 2.2.1.2). Catalysed by transaldolase: tal (DR64_1018).
  D-Fructose 6-phosphate <=> D-Fructose 1,6-bisphosphate. D-Fructose 1,6-bisphosphate + H2O <=> D-Fructose 6-phosphate + Orthophosphate (R00762, EC 3.1.3.11). Catalysed by fructose-1,6-bisphosphatase I / sedoheptulose-1,7-bisphosphatase: DR64_4778; fructose-1,6-bisphosphatase I: DR64_3083.
  L-2-Aminoadipate <=> 2-Oxoadipate. L-2-Aminoadipate + 2-Oxoglutarate <=> 2-Oxoadipate + L-Glutamate (R01939, EC 2.6.1.39). Catalysed by 2-aminoadipate transaminase: DR64_1032, DR64_4908.
  2-Oxoadipate <=> Glutaryl-CoA. 2-Oxoadipate + CoA + NAD+ <=> Glutaryl-CoA + CO2 + NADH + H+ (R01933, EC 1.2.1.-). Catalysed by dihydrolipoyl dehydrogenase: lpdA, lpd3; 2-oxoglutarate dehydrogenase E2 component (dihydrolipoamide succinyltransferase): sucB.
  Glutaryl-CoA <=> Crotonoyl-CoA. Glutaryl-CoA + Electron-transferring flavoprotein <=> Crotonoyl-CoA + Reduced electron-transferring flavoprotein + CO2 (R02488, EC 1.3.8.6). Catalysed by glutaryl-CoA dehydrogenase: DR64_1580.
  Indole <=> L-Tryptophan. L-Serine + Indole <=> L-Tryptophan + H2O (R00674, EC 4.2.1.20). Catalysed by tryptophan synthase alpha chain: trpA; tryptophan synthase beta chain: trpB.
  Urea <=> Urea-1-carboxylate. ATP + Urea + HCO3- <=> ADP + Orthophosphate + Urea-1-carboxylate (R00774, EC 6.3.4.6). Catalysed by urea/guanidine carboxylase: uca (DR64_6689).
  Urea-1-carboxylate <=> CO2. Urea-1-carboxylate + H2O <=> 2 CO2 + 2 Ammonia (R00005, EC 3.5.1.54). Catalysed by allophanate hydrolase: atzF (DR64_6673), atzF (DR64_6690).
  L-Arginine <=> L-Citrulline. L-Arginine + H2O <=> L-Citrulline + Ammonia (R00552, EC 3.5.3.6). Catalysed by arginine deiminase: arcA (DR64_4039), arcA (DR64_7701).
  L-Arginine <=> Agmatine. L-Arginine <=> Agmatine + CO2 (R00566, EC 4.1.1.19). Catalysed by arginine decarboxylase: DR64_1179.
  Agmatine <=> Putrescine. Agmatine + H2O <=> Putrescine + Urea (R01157, EC 3.5.3.11). Catalysed by agmatinase: speB (DR64_6267).
  Prephenate <=> 3-(4-Hydroxyphenyl)pyruvate. Prephenate + NAD+ <=> 3-(4-Hydroxyphenyl)pyruvate + CO2 + NADH + H+ (R01728, EC 1.3.1.12). Catalysed by prephenate dehydrogenase: DR64_3140.
  Isocitrate <=> 2-Oxoglutarate. Isocitrate + NAD+ <=> 2-Oxoglutarate + CO2 + NADH + H+ (R00709, EC 1.1.1.41). Catalysed by isocitrate dehydrogenase (NAD+): DR64_7780.
  Isocitrate <=> Oxalosuccinate. Isocitrate + NADP+ <=> Oxalosuccinate + NADPH + H+ (R01899, EC 1.1.1.42). Catalysed by isocitrate dehydrogenase: icd (DR64_2963), DR64_5865.
  Oxalosuccinate <=> 2-Oxoglutarate. Oxalosuccinate <=> 2-Oxoglutarate + CO2 (R00268, EC 1.1.1.42). Catalysed by isocitrate dehydrogenase: icd, DR64_5865.
  (S)-Malate <=> Fumarate. (S)-Malate <=> Fumarate + H2O (R01082, EC 4.2.1.2). Catalysed by fumarate hydratase, class I: DR64_826; fumarate hydratase, class II: fumC (DR64_3199).
  D-Glucose 1-phosphate <=> alpha-D-Glucose 6-phosphate (R00959, EC 5.4.2.2). Catalysed by phosphoglucomutase: pgm (DR64_6826), pgm (DR64_7902); phosphomannomutase / phosphoglucomutase: DR64_1393.
  alpha-D-Glucose 6-phosphate <=> beta-D-Glucose 6-phosphate (R02739, EC 5.3.1.9). Catalysed by glucose-6-phosphate isomerase: DR64_4436.
  beta-D-Glucose 6-phosphate <=> D-Glucono-1,5-lactone 6-phosphate. beta-D-Glucose 6-phosphate + NADP+ <=> D-Glucono-1,5-lactone 6-phosphate + NADPH + H+ (R02736, EC 1.1.1.363, 1.1.1.49). Catalysed by glucose-6-phosphate 1-dehydrogenase: zwf (DR64_1153), zwf (DR64_5559), zwf (DR64_7068).
  D-Glucono-1,5-lactone 6-phosphate <=> 6-Phospho-D-gluconate. D-Glucono-1,5-lactone 6-phosphate + H2O <=> 6-Phospho-D-gluconate (R02035, EC 3.1.1.31). Catalysed by 6-phosphogluconolactonase: pgl (DR64_1154), pgl (DR64_7908); 6-phosphogluconolactonase: DR64_1004.
  6-Phospho-D-gluconate <=> D-Ribulose 5-phosphate. 6-Phospho-D-gluconate + NADP+ <=> D-Ribulose 5-phosphate + CO2 + NADPH + H+ (R01528, EC 1.1.1.44). Catalysed by 6-phosphogluconate dehydrogenase: gnd (DR64_4540), gnd (DR64_6648).
  6-Phospho-D-gluconate <=> D-Ribulose 5-phosphate. 6-Phospho-D-gluconate + NAD+ <=> D-Ribulose 5-phosphate + CO2 + NADH + H+ (R10221, EC 1.1.1.343). Catalysed by 6-phosphogluconate dehydrogenase: gnd.
  beta-D-Glucose 6-phosphate <=> D-Glucono-1,5-lactone 6-phosphate. beta-D-Glucose 6-phosphate + NAD+ <=> D-Glucono-1,5-lactone 6-phosphate + NADH + H+ (R10907, EC 1.1.1.363). Catalysed by glucose-6-phosphate 1-dehydrogenase: zwf.
  alpha-D-Glucose 6-phosphate <=> beta-D-Fructose 6-phosphate (R02740, EC 5.3.1.9). Catalysed by glucose-6-phosphate isomerase: DR64_4436.
  alpha-D-Glucose 6-phosphate <=> D-Fructose 6-phosphate (R13199, EC 5.3.1.9). Catalysed by glucose-6-phosphate isomerase: DR64_4436.
  D-Glucose 1-phosphate <=> D-Glucose 6-phosphate (R08639, EC 5.4.2.2). Catalysed by phosphoglucomutase: pgm; phosphomannomutase / phosphoglucomutase: DR64_1393.
  D-Glucose 6-phosphate <=> D-Glucose. ATP + D-Glucose <=> ADP + D-Glucose 6-phosphate (R00299, EC 2.7.1.2). Catalysed by glucokinase: glk (DR64_1155).
  D-Glucono-1,5-lactone <=> D-Gluconic acid. D-Glucono-1,5-lactone + H2O <=> D-Gluconic acid (R01519, EC 3.1.1.17). Catalysed by gluconolactonase: DR64_4482, DR64_5942, DR64_7483.
  D-Gluconic acid <=> 6-Phospho-D-gluconate. ATP + D-Gluconic acid <=> ADP + 6-Phospho-D-gluconate (R01737, EC 2.7.1.12). Catalysed by gluconokinase: DR64_2762.
  D-Glucose <=> D-Glucono-1,5-lactone. D-Glucose + Ubiquinone <=> D-Glucono-1,5-lactone + Ubiquinol (R06620, EC 1.1.5.2). Catalysed by quinoprotein glucose dehydrogenase: gcd (DR64_3668), gcd (DR64_8255).
  D-Glucose 6-phosphate <=> D-Fructose 6-phosphate (R00771, EC 5.3.1.9). Catalysed by glucose-6-phosphate isomerase: DR64_4436.
  1D-myo-Inositol 3-phosphate <=> myo-Inositol. 1D-myo-Inositol 3-phosphate + H2O <=> myo-Inositol + Orthophosphate (R01187, EC 3.1.3.25). Catalysed by myo-inositol-1(or 4)-monophosphatase: DR64_3777.
  myo-Inositol <=> 2,4,6/3,5-Pentahydroxycyclohexanone. myo-Inositol + NAD+ <=> 2,4,6/3,5-Pentahydroxycyclohexanone + NADH + H+ (R01183, EC 1.1.1.18). Catalysed by myo-inositol 2-dehydrogenase / D-chiro-inositol 1-dehydrogenase: DR64_3492, DR64_3493.
  Starch <=> D-Glucose 1-phosphate. Starch + Orthophosphate <=> Amylose + D-Glucose 1-phosphate (R02111, EC 2.4.1.1). Catalysed by glycogen phosphorylase: glgP (DR64_4531); 4-alpha-glucanotransferase: malQ (DR64_5195).
  Starch <=> Maltose + Dextrin. Starch <=> Dextrin + Maltose (R02112, EC 3.2.1.1). Catalysed by maltose alpha-D-glucosyltransferase / alpha-amylase: treS (DR64_5191).
  Maltodextrin <=> Maltose. Maltodextrin + H2O <=> Maltose (R11262, EC 3.2.1.1). Catalysed by maltose alpha-D-glucosyltransferase / alpha-amylase: treS.
  L-Homoserine <=> O-Succinyl-L-homoserine. Succinyl-CoA + L-Homoserine <=> CoA + O-Succinyl-L-homoserine (R01777, EC 2.3.1.46). Catalysed by homoserine O-acetyltransferase/O-succinyltransferase: metX (DR64_2064), DR64_5928.
  Succinate <=> Succinyl-CoA. ATP + Succinate + CoA <=> ADP + Orthophosphate + Succinyl-CoA (R00405, EC 6.2.1.5). Catalysed by succinyl-CoA synthetase alpha subunit: sucD (DR64_2843); succinyl-CoA synthetase beta subunit: sucC (DR64_2842).
  Succinate <=> Fumarate. Quinone + Succinate <=> Hydroquinone + Fumarate (R02164, EC 1.3.5.1). Catalysed by succinate dehydrogenase flavoprotein subunit: sdhA (DR64_5223); succinate dehydrogenase iron-sulfur subunit: DR64_5222; succinate dehydrogenase cytochrome b subunit: sdhC (DR64_5225); succinate dehydrogenase membrane anchor subunit: sdhD (DR64_5224).
  Succinate <=> Succinyl-CoA. Succinyl-CoA + Acetate <=> Acetyl-CoA + Succinate (R10343, EC 2.8.3.18). Catalysed by succinyl-CoA:acetate CoA-transferase: DR64_5633, DR64_5733, DR64_7166.
  L-Threonine <=> Glycine. L-Threonine <=> Glycine + Acetaldehyde (R00751, EC 4.1.2.48). Catalysed by threonine aldolase: ltaE (DR64_3475), DR64_4534.
  L-Threonine <=> 2-Oxobutanoate. L-Threonine <=> 2-Oxobutanoate + Ammonia (R00996, EC 4.3.1.19). Catalysed by threonine dehydratase: ilvA, psdht, eutB.
  beta-Citronellol <=> (R)-(+)-Citronellal. beta-Citronellol + NAD+ <=> (R)-(+)-Citronellal + NADH + H+ (R10125, EC 1.1.1.-). Catalysed by citronellol/citronellal dehydrogenase: DR64_3557.
  Fe-coproporphyrin III <=> Coproporphyrin III. Fe-coproporphyrin III + 2 H+ <=> Coproporphyrin III + Fe2+ (R11329, EC 4.99.1.9). Catalysed by protoporphyrin/coproporphyrin ferrochelatase: hemH.
  Aminofructose 6-phosphate <=> Iminoerythrose 4-phosphate. Aminofructose 6-phosphate + D-Ribose 5-phosphate <=> Iminoerythrose 4-phosphate + Sedoheptulose 7-phosphate (R06590, EC 2.2.1.1). Catalysed by transketolase: tkt, DR64_5033.
  AMP <=> ADP. ATP + AMP <=> 2 ADP (R00127, EC 2.7.4.3). Catalysed by adenylate kinase: adk (DR64_2931).
  IMP <=> 1-(5'-Phosphoribosyl)-5-formamido-4-imidazolecarboxamide. IMP + H2O <=> 1-(5'-Phosphoribosyl)-5-formamido-4-imidazolecarboxamide (R01127, EC 3.5.4.10). Catalysed by phosphoribosylaminoimidazolecarboxamide formyltransferase / IMP cyclohydrolase: purH (DR64_2787).
  IMP <=> Xanthosine 5'-phosphate. IMP + NAD+ + H2O <=> Xanthosine 5'-phosphate + NADH + H+ (R01130, EC 1.1.1.205). Catalysed by IMP dehydrogenase: guaB (DR64_3871).
  Xanthosine 5'-phosphate <=> Xanthine. Xanthosine 5'-phosphate + Diphosphate <=> Xanthine + 5-Phospho-alpha-D-ribose 1-diphosphate (R02142, EC 2.4.2.8). Catalysed by hypoxanthine phosphoribosyltransferase: DR64_2692.
  Xanthosine 5'-phosphate <=> Xanthosine. Xanthosine 5'-phosphate + H2O <=> Xanthosine + Orthophosphate (R02719, EC 3.1.3.5). Catalysed by 5'-nucleotidase: DR64_1732; 5'/3'-nucleotidase: surE (DR64_57).
  Xanthosine <=> Xanthine. Xanthosine + Orthophosphate <=> Xanthine + alpha-D-Ribose 1-phosphate (R02297, EC 2.4.2.1). Catalysed by purine/pyrimidine-nucleoside phosphorylase: DR64_8440.
  L-Asparagine <=> L-Aspartate. L-Asparagine + H2O <=> L-Aspartate + Ammonia (R00485, EC 3.5.1.1, 3.5.1.38). Catalysed by L-asparaginase: ansA (DR64_156); glutamin-(asparagin-)ase: DR64_4819; L-asparaginase / beta-aspartyl-peptidase: iaaA (DR64_2998).
  Sulfate <=> Adenylyl sulfate. ATP + Sulfate <=> Diphosphate + Adenylyl sulfate (R00529, EC 2.7.7.4). Catalysed by sulfate adenylyltransferase subunit 1: cysN (DR64_1351); sulfate adenylyltransferase subunit 2: DR64_1352.
  N-Acetylornithine <=> L-Ornithine. N-Acetylornithine + H2O <=> Acetate + L-Ornithine (R00669, EC 3.5.1.16). Catalysed by acetylornithine deacetylase: argE (DR64_1164), argE (DR64_17), argE (DR64_8502).
  Ethanol <=> Acetaldehyde. Ethanol + NADP+ <=> Acetaldehyde + NADPH + H+ (R00746, EC 1.1.1.2). Catalysed by alcohol dehydrogenase (NADP+): DR64_7059.
  Ethanol <=> Acetaldehyde. Ethanol + NAD+ <=> Acetaldehyde + NADH + H+ (R00754, EC 1.1.1.1). Catalysed by S-(hydroxymethyl)glutathione dehydrogenase / alcohol dehydrogenase: DR64_2881; alcohol dehydrogenase, propanol-preferring: DR64_4005, DR64_4034, DR64_7920; alcohol / (R,R)-butanediol / aldehyde dehydrogenase: DR64_8453.
  5-Phosphoribosylamine <=> 5-Phospho-alpha-D-ribose 1-diphosphate. 5-Phosphoribosylamine + Diphosphate + L-Glutamate <=> L-Glutamine + 5-Phospho-alpha-D-ribose 1-diphosphate + H2O (R01072, EC 2.4.2.14). Catalysed by amidophosphoribosyltransferase: purF (DR64_5204).
  L-Leucine <=> 4-Methyl-2-oxopentanoate. L-Leucine + H2O + NAD+ <=> 4-Methyl-2-oxopentanoate + Ammonia + NADH + H+ (R01088, EC 1.4.1.9). Catalysed by leucine dehydrogenase: DR64_374.
  L-Leucine <=> 4-Methyl-2-oxopentanoate. L-Leucine + 2-Oxoglutarate <=> 4-Methyl-2-oxopentanoate + L-Glutamate (R01090, EC 2.6.1.42). Catalysed by branched-chain amino acid aminotransferase: ilvE.
  Butanoyl-CoA <=> Crotonoyl-CoA. Butanoyl-CoA + NAD+ <=> Crotonoyl-CoA + NADH + H+ (R01171, EC 1.3.1.44). Catalysed by enoyl-[acyl-carrier protein] reductase / trans-2-enoyl-CoA reductase (NAD+): DR64_4351.
  Butanoyl-CoA <=> Crotonoyl-CoA. Butanoyl-CoA + FAD <=> FADH2 + Crotonoyl-CoA (R01175, EC 1.3.8.1, 1.3.8.7). Catalysed by butyryl-CoA dehydrogenase: DR64_1934; acyl-CoA dehydrogenase: DR64_220, DR64_451, DR64_4917, DR64_5057, DR64_5069, DR64_5074, DR64_5619, DR64_7595, DR64_7790, DR64_7829, DR64_7842, DR64_8017, DR64_8222, DR64_889.
  alpha-D-Glucose <=> beta-D-Glucose (R01602, EC 5.1.3.3). Catalysed by aldose 1-epimerase: DR64_2013, DR64_2726, DR64_4957, DR64_7062.
  beta-D-Glucose <=> beta-D-Glucose 6-phosphate. ATP + beta-D-Glucose <=> ADP + beta-D-Glucose 6-phosphate (R01600, EC 2.7.1.2). Catalysed by glucokinase: glk.
  beta-D-Glucose <=> beta-D-Glucose 6-phosphate. Polyphosphate + beta-D-Glucose <=> Polyphosphate + beta-D-Glucose 6-phosphate (R02187, EC 2.7.1.63). Catalysed by polyphosphate glucokinase: DR64_5560.
  Apo-[acyl-carrier protein] <=> Acyl-carrier protein. CoA + Apo-[acyl-carrier protein] <=> Adenosine 3',5'-bisphosphate + Acyl-carrier protein (R01625, EC 2.7.8.7). Catalysed by holo-[acyl-carrier protein] synthase: acpS (DR64_3252).
  alpha-D-Glucose <=> alpha-D-Glucose 6-phosphate. ATP + alpha-D-Glucose <=> ADP + alpha-D-Glucose 6-phosphate (R01786, EC 2.7.1.2). Catalysed by glucokinase: glk.
  (S)-3-Hydroxybutanoyl-CoA <=> Acetoacetyl-CoA. (S)-3-Hydroxybutanoyl-CoA + NAD+ <=> Acetoacetyl-CoA + NADH + H+ (R01975, EC 1.1.1.35). Catalysed by 3-hydroxyacyl-CoA dehydrogenase / enoyl-CoA hydratase / 3-hydroxybutyryl-CoA epimerase: DR64_8153.
  alpha-D-Glucose <=> alpha-D-Glucose 6-phosphate. Polyphosphate + alpha-D-Glucose <=> Polyphosphate + alpha-D-Glucose 6-phosphate (R02189, EC 2.7.1.63). Catalysed by polyphosphate glucokinase: DR64_5560.
  N-Acetylornithine <=> N-Acetyl-L-glutamate 5-semialdehyde. N-Acetylornithine + 2-Oxoglutarate <=> N-Acetyl-L-glutamate 5-semialdehyde + L-Glutamate (R02283, EC 2.6.1.11). Catalysed by acetylornithine/N-succinyldiaminopimelate aminotransferase: argD (DR64_2992).
  Prunasin <=> Mandelonitrile. Prunasin + H2O <=> Mandelonitrile + D-Glucose (R02558, EC 3.2.1.21). Catalysed by beta-glucosidase: DR64_7385.
  (R,R)-Butane-2,3-diol <=> (R)-Acetoin. (R,R)-Butane-2,3-diol + NAD+ <=> (R)-Acetoin + NADH + H+ (R02946, EC 1.1.1.4). Catalysed by alcohol / (R,R)-butanediol / aldehyde dehydrogenase: DR64_8453.
  Prunasin <=> Amygdalin. Prunasin + D-Glucose <=> Amygdalin + H2O (R02985, EC 3.2.1.21). Catalysed by beta-glucosidase: DR64_7385.
  (S)-3-Hydroxybutanoyl-CoA <=> Crotonoyl-CoA. (S)-3-Hydroxybutanoyl-CoA <=> Crotonoyl-CoA + H2O (R03026, EC 4.2.1.150, 4.2.1.17). Catalysed by enoyl-CoA hydratase: DR64_2642; short-chain-enoyl-CoA hydratase: DR64_7592, DR64_8766; 3-hydroxyacyl-CoA dehydrogenase / enoyl-CoA hydratase / 3-hydroxybutyryl-CoA epimerase: DR64_8153.
  (S)-2-Methylbutanoyl-CoA <=> 2-Methylbut-2-enoyl-CoA. (S)-2-Methylbutanoyl-CoA + Acceptor <=> 2-Methylbut-2-enoyl-CoA + Reduced acceptor (R03172, EC 1.3.8.1, 1.3.8.7). Catalysed by butyryl-CoA dehydrogenase: DR64_1934; acyl-CoA dehydrogenase: DR64_220, DR64_451, DR64_4917, DR64_5057, DR64_5069, DR64_5074, DR64_5619, DR64_7595, DR64_7790, DR64_7829, DR64_7842, DR64_8017, DR64_8222, DR64_889.
  5-Phosphoribosylamine <=> 5'-Phosphoribosylglycinamide. ATP + 5-Phosphoribosylamine + Glycine <=> ADP + Orthophosphate + 5'-Phosphoribosylglycinamide (R04144, EC 6.3.4.13). Catalysed by phosphoribosylamine---glycine ligase: purD (DR64_963).
  5'-Phosphoribosylglycinamide <=> 5'-Phosphoribosyl-N-formylglycinamide. 10-Formyltetrahydrofolate + 5'-Phosphoribosylglycinamide <=> Tetrahydrofolate + 5'-Phosphoribosyl-N-formylglycinamide (R04325, EC 2.1.2.2). Catalysed by phosphoribosylglycinamide formyltransferase 1: purN (DR64_2974).
  5'-Phosphoribosyl-N-formylglycinamide <=> 2-(Formamido)-N1-(5'-phosphoribosyl)acetamidine. ATP + 5'-Phosphoribosyl-N-formylglycinamide + L-Glutamine + H2O <=> ADP + Orthophosphate + 2-(Formamido)-N1-(5'-phosphoribosyl)acetamidine + L-Glutamate (R04463, EC 6.3.5.3). Catalysed by phosphoribosylformylglycinamidine synthase: purL (DR64_4432).
  2-(Formamido)-N1-(5'-phosphoribosyl)acetamidine <=> Aminoimidazole ribotide. ATP + 2-(Formamido)-N1-(5'-phosphoribosyl)acetamidine <=> ADP + Orthophosphate + Aminoimidazole ribotide (R04208, EC 6.3.3.1). Catalysed by phosphoribosylformylglycinamidine cyclo-ligase: purM (DR64_1613).
  Aminoimidazole ribotide <=> 5-Carboxyamino-1-(5-phospho-D-ribosyl)imidazole. ATP + Aminoimidazole ribotide + HCO3- <=> ADP + Orthophosphate + 5-Carboxyamino-1-(5-phospho-D-ribosyl)imidazole (R07404, EC 6.3.4.18). Catalysed by 5-(carboxyamino)imidazole ribonucleotide synthase: purK (DR64_2862).
  5-Carboxyamino-1-(5-phospho-D-ribosyl)imidazole <=> 1-(5-Phospho-D-ribosyl)-5-amino-4-imidazolecarboxylate (R07405, EC 5.4.99.18). Catalysed by 5-(carboxyamino)imidazole ribonucleotide mutase: purE (DR64_2861).
  1-(5-Phospho-D-ribosyl)-5-amino-4-imidazolecarboxylate <=> 1-(5'-Phosphoribosyl)-5-amino-4-(N-succinocarboxamide)-imidazole. ATP + 1-(5-Phospho-D-ribosyl)-5-amino-4-imidazolecarboxylate + L-Aspartate <=> ADP + Orthophosphate + 1-(5'-Phosphoribosyl)-5-amino-4-(N-succinocarboxamide)-imidazole (R04591, EC 6.3.2.6). Catalysed by phosphoribosylaminoimidazole-succinocarboxamide synthase: purC (DR64_2860).
  1-(5'-Phosphoribosyl)-5-amino-4-(N-succinocarboxamide)-imidazole <=> 1-(5'-Phosphoribosyl)-5-amino-4-imidazolecarboxamide. 1-(5'-Phosphoribosyl)-5-amino-4-(N-succinocarboxamide)-imidazole <=> Fumarate + 1-(5'-Phosphoribosyl)-5-amino-4-imidazolecarboxamide (R04559, EC 4.3.2.2). Catalysed by adenylosuccinate lyase: purB (DR64_2763).
  1-(5'-Phosphoribosyl)-5-amino-4-imidazolecarboxamide <=> 1-(5'-Phosphoribosyl)-5-formamido-4-imidazolecarboxamide. 10-Formyltetrahydrofolate + 1-(5'-Phosphoribosyl)-5-amino-4-imidazolecarboxamide <=> Tetrahydrofolate + 1-(5'-Phosphoribosyl)-5-formamido-4-imidazolecarboxamide (R04560, EC 2.1.2.3). Catalysed by phosphoribosylaminoimidazolecarboxamide formyltransferase / IMP cyclohydrolase: purH.
  5'-Phosphoribosylglycinamide <=> 5'-Phosphoribosyl-N-formylglycinamide. Formate + ATP + 5'-Phosphoribosylglycinamide <=> ADP + Orthophosphate + 5'-Phosphoribosyl-N-formylglycinamide (R06974, EC 6.3.1.21). Catalysed by phosphoribosylglycinamide formyltransferase 2: purT (DR64_1001).
  (2S,3S)-3-Hydroxy-2-methylbutanoyl-CoA <=> 2-Methylacetoacetyl-CoA. (2S,3S)-3-Hydroxy-2-methylbutanoyl-CoA + NAD+ <=> 2-Methylacetoacetyl-CoA + NADH + H+ (R04203, EC 1.1.1.35). Catalysed by 3-hydroxyacyl-CoA dehydrogenase / enoyl-CoA hydratase / 3-hydroxybutyryl-CoA epimerase: DR64_8153.
  (2S,3S)-3-Hydroxy-2-methylbutanoyl-CoA <=> 2-Methylbut-2-enoyl-CoA. (2S,3S)-3-Hydroxy-2-methylbutanoyl-CoA <=> 2-Methylbut-2-enoyl-CoA + H2O (R04204, EC 4.2.1.17). Catalysed by enoyl-CoA hydratase: DR64_2642; 3-hydroxyacyl-CoA dehydrogenase / enoyl-CoA hydratase / 3-hydroxybutyryl-CoA epimerase: DR64_8153.
  2-Octaprenyl-6-methoxy-1,4-benzoquinone <=> 2-Octaprenyl-3-methyl-6-methoxy-1,4-benzoquinone. 2-Octaprenyl-6-methoxy-1,4-benzoquinone + S-Adenosyl-L-methionine <=> 2-Octaprenyl-3-methyl-6-methoxy-1,4-benzoquinone + S-Adenosyl-L-homocysteine (R04990). Catalysed by demethylmenaquinone methyltransferase / 2-methoxy-6-polyprenyl-1,4-benzoquinol methylase: DR64_1727.
  Ethanol <=> Acetaldehyde. Ethanol + 2 Ferricytochrome c <=> 2 Ferrocytochrome c + Acetaldehyde + 2 H+ (R05198, EC 1.1.2.8). Catalysed by alcohol dehydrogenase (cytochrome c): DR64_4744, DR64_5647.
  2-Octaprenyl-3-methyl-5-hydroxy-6-methoxy-1,4-benzoquinone <=> Ubiquinone-8. 2-Octaprenyl-3-methyl-5-hydroxy-6-methoxy-1,4-benzoquinone + S-Adenosyl-L-methionine <=> Ubiquinone-8 + S-Adenosyl-L-homocysteine (R05614, EC 2.1.1.64). Catalysed by 2-polyprenyl-6-hydroxyphenyl methylase / 3-demethylubiquinone-9 3-methyltransferase: ubiG.
  Diplopterol <=> Squalene. Squalene + H2O <=> Diplopterol (R07323, EC 4.2.1.129). Catalysed by squalene-hopene/tetraprenyl-beta-curcumene cyclase: shc (DR64_5376).
  Ethanol <=> Acetaldehyde. Ethanol + Ubiquinone <=> Acetaldehyde + Ubiquinol (R09479, EC 1.1.5.5). Catalysed by alcohol dehydrogenase (quinone), cytochrome c subunit: DR64_4831, DR64_6997.
  dTDP-6-deoxy-beta-L-talose <=> dTDP-L-rhamnose (R10279, EC 5.1.3.25). Catalysed by dTDP-L-rhamnose 4-epimerase: DR64_1409.
  UDP-glucose <=> D-Glucose 1-phosphate. UTP + D-Glucose 1-phosphate <=> Diphosphate + UDP-glucose (R00289, EC 2.7.7.9). Catalysed by UTP--glucose-1-phosphate uridylyltransferase: galU (DR64_3495), galU (DR64_4377), galU (DR64_7043), galU (DR64_8705).
  D-Fructose <=> D-Fructose 6-phosphate. ATP + D-Fructose <=> ADP + D-Fructose 6-phosphate (R00760, EC 2.7.1.4). Catalysed by fructokinase: DR64_1963.
  UDP-glucose <=> alpha,alpha'-Trehalose 6-phosphate. UDP-glucose + alpha-D-Glucose 6-phosphate <=> UDP + alpha,alpha'-Trehalose 6-phosphate (R02737, EC 2.4.1.15). Catalysed by trehalose 6-phosphate synthase: otsA (DR64_1074), otsA (DR64_3401), otsA (DR64_4405), otsA (DR64_7601).
  alpha,alpha'-Trehalose 6-phosphate <=> alpha,alpha-Trehalose. alpha,alpha'-Trehalose 6-phosphate + H2O <=> alpha,alpha-Trehalose + Orthophosphate (R02778, EC 3.1.3.12). Catalysed by trehalose 6-phosphate phosphatase: otsB (DR64_3400).
  Prephytoene diphosphate <=> all-trans-Phytoene + Diphosphate (R07270, EC 2.5.1.32). Catalysed by 15-cis-phytoene synthase: DR64_7.
  Enzyme N6-(dihydrolipoyl)lysine + NAD+ <=> Enzyme N6-(lipoyl)lysine + NADH + H+ (R07618, EC 1.8.1.4). Catalysed by dihydrolipoyl dehydrogenase: lpdA, lpd3.

[Other genes on the map]
  DR64_4978: PEP-utilizing enzyme, mobile domain protein [K01006; EC 2.7.9.1]
  plsX (DR64_3234): fatty acid/phospholipid synthesis protein PlsX [K03621; EC 2.3.1.274]
  DR64_5860: FAD-NAD(P)-binding family protein [K10531; EC 1.14.13.195, 1.14.13.196]
  DR64_8503: beta ureidopropionase [K12251; EC 3.5.1.53]

[Modules complete in this genome]
  Valine/isoleucine biosynthesis, pyruvate => valine / 2-oxobutanoate => isoleucine (M00019)
  Cysteine biosynthesis, serine => cysteine (M00021)
  Shikimate pathway, phosphoenolpyruvate + erythrose-4P => chorismate (M00022)
  Tryptophan biosynthesis, chorismate => tryptophan (M00023)
  Phenylalanine biosynthesis, chorismate => phenylpyruvate => phenylalanine (M00024)
  Histidine biosynthesis, PRPP => histidine (M00026)
  Glyoxylate cycle (M00012)
  Ubiquinone biosynthesis, prokaryotes, chorismate (+ polyprenyl-PP) => ubiquinol (M00117)
  Pantothenate biosynthesis, valine/L-aspartate => pantothenate (M00119)
  Threonine biosynthesis, aspartate => homoserine => threonine (M00018)
  Heme biosynthesis, plants and bacteria, glutamate => heme (M00121)
  Trehalose biosynthesis, D-glucose-1P => trehalose (M00565)
  Leucine biosynthesis, 2-oxoisovalerate => 2-oxoisocaproate (M00432)
  dTDP-L-Rha biosynthesis, Glc-1P => dTDP-L-Rha (M00793)
